Cardiolipin Biosynthesis CL(18:1(9Z)/20:5(5Z,8Z,11Z,14Z,17Z)/16:1(9Z)/18:4(6Z,9Z,12Z,15Z)) (SMP0293188)

Organism: Mus musculus
Category: Metabolite Pathway / Metabolic

Summary:
Cardiolipin (CL) is an important component of the inner mitochondrial membrane where it constitutes about 20% of the total lipid composition. It is essential for the optimal function of numerous enzymes that are involved in mitochondrial energy metabolism (Wikipedia). Cardiolipin biosynthesis occurs mainly in the mitochondria, but there also exists an alternative synthesis route for CDP-diacylglycerol that takes place in the endoplasmic reticulum. This second route may supplement this pathway. All membrane-localized enzymes are coloured dark green in the image. First, dihydroxyacetone phosphate (or glycerone phosphate) from glycolysis is used by the cytosolic enzyme glycerol-3-phosphate dehydrogenase [NAD(+)] to synthesize sn-glycerol 3-phosphate. Second, the mitochondrial outer membrane enzyme glycerol-3-phosphate acyltransferase esterifies an acyl-group to the sn-1 position of sn-glycerol 3-phosphate to form 1-acyl-sn-glycerol 3-phosphate (lysophosphatidic acid or LPA). Third, the enzyme 1-acyl-sn-glycerol-3-phosphate acyltransferase converts LPA into phosphatidic acid (PA or 1,2-diacyl-sn-glycerol 3-phosphate) by esterifying an acyl-group to the sn-2 position of the glycerol backbone. PA is then transferred to the inner mitochondrial membrane to continue cardiolipin synthesis. Fourth, magnesium-dependent phosphatidate cytidylyltransferase catalyzes the conversion of PA into CDP-diacylglycerol. Fifth, CDP-diacylglycerol--glycerol-3-phosphate 3-phosphatidyltransferase synthesizes phosphatidylglycerophosphate (PGP). Sixth, phosphatidylglycerophosphatase and protein-tyrosine phosphatase dephosphorylates PGP to form phosphatidylglycerol (PG). Last, cardiolipin synthase catalyzes the synthesis of cardiolipin by transferring a phosphatidyl group from a second CDP-diacylglycerol to PG. It requires a divalent metal cation cofactor.

Proteins:
Glycerol-3-phosphate dehydrogenase [NAD(+)], cytoplasmic (Gpd1, P13707); Glycerol-3-phosphate dehydrogenase [NAD(+)], cytoplasmic (Gpd1, Q5DTS5); 1-Acyl-sn-glycerol-3-phosphate acyltransferase epsilon (Agpat5, Q9D1E8); 1-acyl-sn-glycerol-3-phosphate acyltransferase epsilon (Agpat5, Q8CGN6); Phosphatidate cytidylyltransferase 2 (Cds2, Q99L43); Phosphatidate cytidylyltransferase 2 (Cds2, Q6NSU1); CDP-diacylglycerol--glycerol-3-phosphate 3-phosphatidyltransferase, mitochondrial (Pgs1, Q8BHF7); CDP-diacylglycerol--glycerol-3-phosphate 3-phosphatidyltransferase, mitochondrial (Pgs1, Q8R4R7); Phosphatidylglycerophosphatase and protein-tyrosine phosphatase 1 (Ptpmt1, Q66GT5); Phosphatidylglycerophosphatase and protein-tyrosine phosphatase 1 (Ptpmt1, Q9D622); Glycerol-3-phosphate acyltransferase; Cardiolipin synthase

Genes in the diagram:
Gpam, Crls1

Metabolites:
CDP-DG(18:1(9Z)/20:5(5Z,8Z,11Z,14Z,17Z)); Coenzyme A; Cytidine monophosphate; Cytidine triphosphate; Dihydroxyacetone phosphate; Eicosapentaenoyl-CoA; Glycerol 3-phosphate; Hydrogen Ion; LysoPA(18:1(9Z)/0:0); NAD; NADH; Oleoyl-CoA; PA(18:1(9Z)/20:5(5Z,8Z,11Z,14Z,17Z)); PG(16:0/16:0); PGP(18:1(9Z)/20:5(5Z,8Z,11Z,14Z,17Z)); Phosphate; Pyrophosphate; Water

Reactions among these elements:
1. Dihydroxyacetone phosphate + NADH => Glycerol 3-phosphate + NAD; catalysed by Glycerol-3-phosphate dehydrogenase [NAD(+)], cytoplasmic (Gpd1)
2. CDP-DG(18:1(9Z)/20:5(5Z,8Z,11Z,14Z,17Z)) + Glycerol 3-phosphate => PGP(18:1(9Z)/20:5(5Z,8Z,11Z,14Z,17Z)) + Cytidine monophosphate; catalysed by CDP-diacylglycerol--glycerol-3-phosphate 3-phosphatidyltransferase, mitochondrial
3. Oleoyl-CoA + Glycerol 3-phosphate => Coenzyme A + LysoPA(18:1(9Z)/0:0); catalysed by Glycerol-3-phosphate acyltransferase (Gpam), glycerol-3-phosphate acyltransferase
4. LysoPA(18:1(9Z)/0:0) + Eicosapentaenoyl-CoA => Coenzyme A + PA(18:1(9Z)/20:5(5Z,8Z,11Z,14Z,17Z)); catalysed by 1-Acyl-sn-glycerol-3-phosphate acyltransferase epsilon

References:
PMID 3027100, PMID 3755721, PMID 3015943, PMID 1721057, PMID 16682971, PMID 16141072